One subsystem of AGORA2 Clostridium botulinum F str 230613, a genome-scale metabolic model of Clostridium botulinum F str 230613, version 2.01: 12 reactions and 12 genes.

- D-ribulose 5-phosphate(2-) -> 3,4-dihydroxy-2-butanone 4-phosphate + Formate + proton in the cytosol. 3,4-Dihydroxy-2-butanone-4-phosphate synthase (EC 4.1.99.12), encoded by 758678.3."3027_6.peg or 758678.3.3091_6".peg.
- 4-(1-D-Ribitylamino)-5-aminouracil + 3,4-dihydroxy-2-butanone 4-phosphate -> 6,7-Dimethyl-8-(1-D-ribityl)lumazine + 2 Water + hydrogenphosphate in the cytosol. riboflavin synthase (EC 2.5.1.9), encoded by 758678.3.3026_8.peg.
- 2 6,7-Dimethyl-8-(1-D-ribityl)lumazine -> 4-(1-D-Ribitylamino)-5-aminouracil + Riboflavin in the cytosol. riboflavin synthase (EC 2.5.1.9), encoded by 758678.3.3028_10.peg.
- ATP + Riboflavin -> ADP + FMN + proton in the cytosol. Riboflavin Kinase (EC 2.7.1.26), encoded by 758678.3.2536_17_19.peg.
- ATP + FMN + proton -> Flavin adenine dinucleotide oxidized + Diphosphate in the cytosol. FMN Adenylyltransferase (EC 2.7.7.2), encoded by 758678.3.2536_17_19.peg.
- GTP + 3 Water -> 2,5-Diamino-6-hydroxy-4-(5-phosphoribosylamino)-pyrimidine + Formate + 2 proton + Diphosphate in the cytosol. GTP cyclohydrolase II (EC 3.5.4.25), encoded by 758678.3.3027_6.peg.
- 2,5-Diamino-6-hydroxy-4-(5-phosphoribosylamino)-pyrimidine + Water + proton -> 5-Amino-6-(5-phosphoribosylamino)uracil + Ammonium in the cytosol. diaminohydroxyphosphoribosylaminopyrimidine deaminase (EC 3.5.4.26), encoded by (g.3249.peg.2836) and (g.3249.peg.2836).
- 5-Amino-6-(5-phosphoribosylamino)uracil + proton + Nicotinamide adenine dinucleotide phosphate - reduced -> 5-Amino-6-(5-phosphoribitylamino)uracil + Nicotinamide adenine dinucleotide phosphate in the cytosol. 5-amino-6-(5-phosphoribosylamino)uracil reductase (EC 1.1.1.193), encoded by 758678.3.3029_2_5.peg.
- 5-Amino-6-(5-phosphoribitylamino)uracil + Water -> 4-(1-D-Ribitylamino)-5-aminouracil + hydrogenphosphate in the cytosol. pyrimidine phosphatase (EC 3.1.3.-), no gene assigned.
- GTP + 3 Water -> 2,5-Diamino-6-(ribosylamino)-4-(3H)-pyrimidinone 5-phosphate + Formate + 2 proton + Diphosphate in the cytosol. GTP cyclohydrolase II (25drapp) (EC 3.5.4.25), encoded by 758678.3.peg.3027.
- 2,5-Diamino-6-(ribosylamino)-4-(3H)-pyrimidinone 5-phosphate + Water + proton -> 5-Amino-6-(5-phosphoribosylamino)uracil + Ammonium in the cytosol. diaminohydroxyphosphoribosylaminopryrimidine deaminase (25drapp) (EC 3.5.4.26), encoded by 758678.3.3029_2_5.peg.
- ATP + GTP -> AMP + Guanosine 3-diphosphate 5-triphosphate + proton in the cytosol. GTP diphosphokinase (EC 2.7.6.5), encoded by ((g.3249.peg.2510)) or ((g.3249.peg.970 or g.3249.peg.249)).

Subsystem: Vitamin B2 metabolism